Fructose and mannose metabolism - Treponema pallidum Fribourg-Blanc
KEGG pathway tpb00051
Organism: Treponema pallidum Fribourg-Blanc (Prokaryotes > Bacteria > Spirochaetota > Treponema)
Genes are placed on KEGG's reference pathway by orthology. The organism may not use every step.
Class: Metabolism > Carbohydrate metabolism

[Reactions]
- D-Mannose => D-Mannose 6-phosphate. ATP + D-Mannose <=> ADP + D-Mannose 6-phosphate (R01326, EC 2.7.1.1). Catalysed by hexokinase: TPFB_0505.
- D-Fructose => D-Fructose 6-phosphate. ATP + D-Fructose <=> ADP + D-Fructose 6-phosphate (R00760, EC 2.7.1.1). Catalysed by hexokinase: TPFB_0505.
- D-Fructose 6-phosphate => D-Fructose 1,6-bisphosphate. ATP + D-Fructose 6-phosphate <=> ADP + D-Fructose 1,6-bisphosphate (R00756, EC 2.7.1.11). Catalysed by 6-phosphofructokinase 1: pfk (TPFB_0108).
- D-Fructose 6-phosphate <=> D-Fructose 1,6-bisphosphate. Diphosphate + D-Fructose 6-phosphate <=> Orthophosphate + D-Fructose 1,6-bisphosphate (R00764, EC 2.7.1.90). Catalysed by diphosphate-dependent phosphofructokinase: pfp (TPFB_0542).
- D-Fructose 1,6-bisphosphate <=> D-Glyceraldehyde 3-phosphate. D-Fructose 1,6-bisphosphate <=> Glycerone phosphate + D-Glyceraldehyde 3-phosphate (R01068, EC 4.1.2.13). Catalysed by fructose-bisphosphate aldolase, class II: fbaB (TPFB_0662).
- D-Glyceraldehyde 3-phosphate <=> Glycerone phosphate (R01015, EC 5.3.1.1). Catalysed by triosephosphate isomerase (TIM): tpiA (TPFB_0537).
- D-Fructose 1-phosphate <=> Glycerone phosphate + D-Glyceraldehyde (R02568, EC 4.1.2.13). Catalysed by fructose-bisphosphate aldolase, class II: fbaB.
